Metabolic pathways - Lawsonia intracellularis PHE/MN1-00 (part 1 of 4)
KEGG pathway lip01100
Organism: Lawsonia intracellularis PHE/MN1-00 (Prokaryotes > Bacteria > Thermodesulfobacteriota > Lawsonia)
The steps and any description are KEGG's general ones. This genome's genes are matched to them by orthology.
Class: Pathway map

Fatty acid biosynthesis, elongation (module M00083, complete in this genome):
1. Acetyl-[acyl-carrier protein] + Malonyl-[acyl-carrier protein] <=> Acetoacetyl-[acp]. Acetyl-[acyl-carrier protein] + Malonyl-[acyl-carrier protein] <=> Acetoacetyl-[acp] + CO2 + Acyl-carrier protein (R04355, EC 2.3.1.179). Catalysed by 3-oxoacyl-[acyl-carrier-protein] synthase II: fabF_fabB (LI0160).
2. Acetoacetyl-[acp] <=> (3R)-3-Hydroxybutanoyl-[acyl-carrier protein]. (3R)-3-Hydroxybutanoyl-[acyl-carrier protein] + NADP+ <=> Acetoacetyl-[acp] + NADPH + H+ (R04533, EC 1.1.1.100). Catalysed by 3-oxoacyl-[acyl-carrier protein] reductase: fabG (LI0161), LI0419.
3. (3R)-3-Hydroxybutanoyl-[acyl-carrier protein] <=> But-2-enoyl-[acyl-carrier protein]. (3R)-3-Hydroxybutanoyl-[acyl-carrier protein] <=> But-2-enoyl-[acyl-carrier protein] + H2O (R04428, EC 4.2.1.59). Catalysed by 3-hydroxyacyl-[acyl-carrier-protein] dehydratase: fabZ (LI1020).
4. But-2-enoyl-[acyl-carrier protein] <=> Butyryl-[acp]. Butyryl-[acp] + NAD+ <=> But-2-enoyl-[acyl-carrier protein] + NADH + H+ (R04429, EC 1.3.1.9). Catalysed by enoyl-[acyl-carrier protein] reductase I: fabI (LI0350). Alternatively: Butyryl-[acp] + NADP+ <=> But-2-enoyl-[acyl-carrier protein] + NADPH + H+ (R04430, EC 1.3.1.10). Catalysed by enoyl-[acyl-carrier protein] reductase I: fabI.
5. Butyryl-[acp] + Malonyl-[acyl-carrier protein] <=> 3-Oxohexanoyl-[acp]. Butyryl-[acp] + Malonyl-[acyl-carrier protein] <=> 3-Oxohexanoyl-[acp] + CO2 + Acyl-carrier protein (R04952, EC 2.3.1.179). Catalysed by 3-oxoacyl-[acyl-carrier-protein] synthase II: fabF_fabB.
6. 3-Oxohexanoyl-[acp] <=> (3R)-3-Hydroxyhexanoyl-[acyl-carrier protein]. (3R)-3-Hydroxyhexanoyl-[acyl-carrier protein] + NADP+ <=> 3-Oxohexanoyl-[acp] + NADPH + H+ (R04953, EC 1.1.1.100). Catalysed by 3-oxoacyl-[acyl-carrier protein] reductase: fabG, LI0419.
7. (3R)-3-Hydroxyhexanoyl-[acyl-carrier protein] <=> trans-Hex-2-enoyl-[acp]. (3R)-3-Hydroxyhexanoyl-[acyl-carrier protein] <=> trans-Hex-2-enoyl-[acp] + H2O (R04954, EC 4.2.1.59). Catalysed by 3-hydroxyacyl-[acyl-carrier-protein] dehydratase: fabZ.
8. trans-Hex-2-enoyl-[acp] <=> Hexanoyl-[acp]. Hexanoyl-[acp] + NAD+ <=> trans-Hex-2-enoyl-[acp] + NADH + H+ (R04955, EC 1.3.1.9). Catalysed by enoyl-[acyl-carrier protein] reductase I: fabI. Alternatively: Hexanoyl-[acp] + NADP+ <=> trans-Hex-2-enoyl-[acp] + NADPH + H+ (R04956, EC 1.3.1.10). Catalysed by enoyl-[acyl-carrier protein] reductase I: fabI.
9. Hexanoyl-[acp] + Malonyl-[acyl-carrier protein] <=> 3-Oxooctanoyl-[acp]. Hexanoyl-[acp] + Malonyl-[acyl-carrier protein] <=> 3-Oxooctanoyl-[acp] + CO2 + Acyl-carrier protein (R04957, EC 2.3.1.179). Catalysed by 3-oxoacyl-[acyl-carrier-protein] synthase II: fabF_fabB.
10. 3-Oxooctanoyl-[acp] <=> (3R)-3-Hydroxyoctanoyl-[acyl-carrier protein]. (3R)-3-Hydroxyoctanoyl-[acyl-carrier protein] + NADP+ <=> 3-Oxooctanoyl-[acp] + NADPH + H+ (R04536, EC 1.1.1.100). Catalysed by 3-oxoacyl-[acyl-carrier protein] reductase: fabG, LI0419.
11. (3R)-3-Hydroxyoctanoyl-[acyl-carrier protein] <=> trans-Oct-2-enoyl-[acp]. (3R)-3-Hydroxyoctanoyl-[acyl-carrier protein] <=> trans-Oct-2-enoyl-[acp] + H2O (R04537, EC 4.2.1.59). Catalysed by 3-hydroxyacyl-[acyl-carrier-protein] dehydratase: fabZ.
12. trans-Oct-2-enoyl-[acp] <=> Octanoyl-[acp]. Octanoyl-[acp] + NAD+ <=> trans-Oct-2-enoyl-[acp] + NADH + H+ (R04958, EC 1.3.1.9). Catalysed by enoyl-[acyl-carrier protein] reductase I: fabI. Alternatively: Octanoyl-[acp] + NADP+ <=> trans-Oct-2-enoyl-[acp] + NADPH + H+ (R04959, EC 1.3.1.10). Catalysed by enoyl-[acyl-carrier protein] reductase I: fabI.
13. Octanoyl-[acp] + Malonyl-[acyl-carrier protein] <=> 3-Oxodecanoyl-[acp]. Octanoyl-[acp] + Malonyl-[acyl-carrier protein] <=> 3-Oxodecanoyl-[acp] + CO2 + Acyl-carrier protein (R04960, EC 2.3.1.179). Catalysed by 3-oxoacyl-[acyl-carrier-protein] synthase II: fabF_fabB.
14. 3-Oxodecanoyl-[acp] <=> (3R)-3-Hydroxydecanoyl-[acyl-carrier protein]. (3R)-3-Hydroxydecanoyl-[acyl-carrier protein] + NADP+ <=> 3-Oxodecanoyl-[acp] + NADPH (R04534, EC 1.1.1.100). Catalysed by 3-oxoacyl-[acyl-carrier protein] reductase: fabG, LI0419.
15. (3R)-3-Hydroxydecanoyl-[acyl-carrier protein] <=> trans-Dec-2-enoyl-[acp]. (3R)-3-Hydroxydecanoyl-[acyl-carrier protein] <=> trans-Dec-2-enoyl-[acp] + H2O (R04535, EC 4.2.1.59). Catalysed by 3-hydroxyacyl-[acyl-carrier-protein] dehydratase: fabZ.
16. trans-Dec-2-enoyl-[acp] <=> Decanoyl-[acp]. Decanoyl-[acp] + NAD+ <=> trans-Dec-2-enoyl-[acp] + NADH + H+ (R04961, EC 1.3.1.9). Catalysed by enoyl-[acyl-carrier protein] reductase I: fabI. Alternatively: Decanoyl-[acp] + NADP+ <=> trans-Dec-2-enoyl-[acp] + NADPH + H+ (R04962, EC 1.3.1.10). Catalysed by enoyl-[acyl-carrier protein] reductase I: fabI.
17. Decanoyl-[acp] + Malonyl-[acyl-carrier protein] <=> 3-Oxododecanoyl-[acp]. Decanoyl-[acp] + Malonyl-[acyl-carrier protein] <=> 3-Oxododecanoyl-[acp] + CO2 + Acyl-carrier protein (R04963, EC 2.3.1.179). Catalysed by 3-oxoacyl-[acyl-carrier-protein] synthase II: fabF_fabB.
18. 3-Oxododecanoyl-[acp] <=> (3R)-3-Hydroxydodecanoyl-[acyl-carrier protein]. (3R)-3-Hydroxydodecanoyl-[acyl-carrier protein] + NADP+ <=> 3-Oxododecanoyl-[acp] + NADPH + H+ (R04964, EC 1.1.1.100). Catalysed by 3-oxoacyl-[acyl-carrier protein] reductase: fabG, LI0419.
19. (3R)-3-Hydroxydodecanoyl-[acyl-carrier protein] <=> trans-Dodec-2-enoyl-[acp]. (3R)-3-Hydroxydodecanoyl-[acyl-carrier protein] <=> trans-Dodec-2-enoyl-[acp] + H2O (R04965, EC 4.2.1.59). Catalysed by 3-hydroxyacyl-[acyl-carrier-protein] dehydratase: fabZ.
20. trans-Dodec-2-enoyl-[acp] <=> Dodecanoyl-[acyl-carrier protein]. Dodecanoyl-[acyl-carrier protein] + NAD+ <=> trans-Dodec-2-enoyl-[acp] + NADH + H+ (R04724, EC 1.3.1.9). Catalysed by enoyl-[acyl-carrier protein] reductase I: fabI. Alternatively: Dodecanoyl-[acyl-carrier protein] + NADP+ <=> trans-Dodec-2-enoyl-[acp] + NADPH + H+ (R04725, EC 1.3.1.10). Catalysed by enoyl-[acyl-carrier protein] reductase I: fabI.
21. Dodecanoyl-[acyl-carrier protein] + Malonyl-[acyl-carrier protein] <=> 3-Oxotetradecanoyl-[acp]. Dodecanoyl-[acyl-carrier protein] + Malonyl-[acyl-carrier protein] <=> 3-Oxotetradecanoyl-[acp] + CO2 + Acyl-carrier protein (R04726, EC 2.3.1.179). Catalysed by 3-oxoacyl-[acyl-carrier-protein] synthase II: fabF_fabB.
22. 3-Oxotetradecanoyl-[acp] <=> (3R)-3-Hydroxytetradecanoyl-[acyl-carrier protein]. (3R)-3-Hydroxytetradecanoyl-[acyl-carrier protein] + NADP+ <=> 3-Oxotetradecanoyl-[acp] + NADPH + H+ (R04566, EC 1.1.1.100). Catalysed by 3-oxoacyl-[acyl-carrier protein] reductase: fabG, LI0419.
23. (3R)-3-Hydroxytetradecanoyl-[acyl-carrier protein] <=> trans-Tetradec-2-enoyl-[acp]. (3R)-3-Hydroxytetradecanoyl-[acyl-carrier protein] <=> trans-Tetradec-2-enoyl-[acp] + H2O (R04568, EC 4.2.1.59). Catalysed by 3-hydroxyacyl-[acyl-carrier-protein] dehydratase: fabZ.
24. trans-Tetradec-2-enoyl-[acp] <=> Tetradecanoyl-[acp]. Tetradecanoyl-[acp] + NAD+ <=> trans-Tetradec-2-enoyl-[acp] + NADH + H+ (R04966, EC 1.3.1.9). Catalysed by enoyl-[acyl-carrier protein] reductase I: fabI. Alternatively: Tetradecanoyl-[acp] + NADP+ <=> trans-Tetradec-2-enoyl-[acp] + NADPH + H+ (R04967, EC 1.3.1.10). Catalysed by enoyl-[acyl-carrier protein] reductase I: fabI.
25. Tetradecanoyl-[acp] + Malonyl-[acyl-carrier protein] <=> 3-Oxohexadecanoyl-[acp]. Tetradecanoyl-[acp] + Malonyl-[acyl-carrier protein] <=> 3-Oxohexadecanoyl-[acp] + CO2 + Acyl-carrier protein (R04968, EC 2.3.1.179). Catalysed by 3-oxoacyl-[acyl-carrier-protein] synthase II: fabF_fabB.
26. 3-Oxohexadecanoyl-[acp] <=> (3R)-3-Hydroxypalmitoyl-[acyl-carrier protein]. (3R)-3-Hydroxypalmitoyl-[acyl-carrier protein] + NADP+ <=> 3-Oxohexadecanoyl-[acp] + NADPH + H+ (R04543, EC 1.1.1.100). Catalysed by 3-oxoacyl-[acyl-carrier protein] reductase: fabG, LI0419.
27. (3R)-3-Hydroxypalmitoyl-[acyl-carrier protein] <=> trans-Hexadec-2-enoyl-[acp]. (3R)-3-Hydroxypalmitoyl-[acyl-carrier protein] <=> trans-Hexadec-2-enoyl-[acp] + H2O (R04544, EC 4.2.1.59). Catalysed by 3-hydroxyacyl-[acyl-carrier-protein] dehydratase: fabZ.
28. trans-Hexadec-2-enoyl-[acp] <=> Hexadecanoyl-[acp]. Hexadecanoyl-[acp] + NAD+ <=> trans-Hexadec-2-enoyl-[acp] + NADH + H+ (R04969, EC 1.3.1.9). Catalysed by enoyl-[acyl-carrier protein] reductase I: fabI. Alternatively: Hexadecanoyl-[acp] + NADP+ <=> trans-Hexadec-2-enoyl-[acp] + NADPH + H+ (R04970, EC 1.3.1.10). Catalysed by enoyl-[acyl-carrier protein] reductase I: fabI.

Glycolysis (Embden-Meyerhof pathway), glucose => pyruvate (module M00001, complete in this genome):
1. alpha-D-Glucose <=> alpha-D-Glucose 6-phosphate. ATP + alpha-D-Glucose <=> ADP + alpha-D-Glucose 6-phosphate (R01786, EC 2.7.1.2). Catalysed by glucokinase: glk (LI1076).
2. alpha-D-Glucose 6-phosphate <=> D-Fructose 6-phosphate (R13199, EC 5.3.1.9). Catalysed by glucose-6-phosphate isomerase: pgi (LI0879).
3. D-Fructose 6-phosphate <=> D-Fructose 1,6-bisphosphate. ATP + D-Fructose 6-phosphate <=> ADP + D-Fructose 1,6-bisphosphate (R00756, EC 2.7.1.11). Catalysed by 6-phosphofructokinase 1: pfp (LI0052).
4. D-Fructose 1,6-bisphosphate <=> Glycerone phosphate + D-Glyceraldehyde 3-phosphate (R01068, EC 4.1.2.13). Catalysed by fructose-bisphosphate aldolase, class II: fba (LI0763).
5. Glycerone phosphate <=> D-Glyceraldehyde 3-phosphate. D-Glyceraldehyde 3-phosphate <=> Glycerone phosphate (R01015, EC 5.3.1.1). Catalysed by triosephosphate isomerase (TIM): tpiA (LI1132).
6. D-Glyceraldehyde 3-phosphate <=> 3-Phospho-D-glyceroyl phosphate. D-Glyceraldehyde 3-phosphate + Orthophosphate + NAD+ <=> 3-Phospho-D-glyceroyl phosphate + NADH + H+ (R01061, EC 1.2.1.12). Catalysed by glyceraldehyde 3-phosphate dehydrogenase (phosphorylating): gapA (LI0764), gapB (LI1119).
7. 3-Phospho-D-glyceroyl phosphate <=> 3-Phospho-D-glycerate. ATP + 3-Phospho-D-glycerate <=> ADP + 3-Phospho-D-glyceroyl phosphate (R01512, EC 2.7.2.3). Catalysed by phosphoglycerate kinase: pgk (LI0464).
8. 3-Phospho-D-glycerate <=> 2-Phospho-D-glycerate. 2-Phospho-D-glycerate <=> 3-Phospho-D-glycerate (R01518, EC 5.4.2.12). Catalysed by 2,3-bisphosphoglycerate-independent phosphoglycerate mutase: gmpA (LI1015).
9. 2-Phospho-D-glycerate <=> Phosphoenolpyruvate. 2-Phospho-D-glycerate <=> Phosphoenolpyruvate + H2O (R00658, EC 4.2.1.11). Catalysed by enolase 1/2/3: eno (LI0091).
10. Phosphoenolpyruvate <=> Pyruvate. ATP + Pyruvate <=> ADP + Phosphoenolpyruvate (R00200, EC 2.7.1.40). Catalysed by pyruvate kinase: pykF (LI1095).

Pimeloyl-ACP biosynthesis, BioC-BioH pathway, malonyl-ACP => pimeloyl-ACP (module M00572, complete in this genome):
1. Malonyl-[acyl-carrier protein] <=> Malonyl-[acp] methyl ester. S-Adenosyl-L-methionine + Malonyl-[acyl-carrier protein] <=> S-Adenosyl-L-homocysteine + Malonyl-[acp] methyl ester (R09543, EC 2.1.1.197). Catalysed by malonyl-CoA O-methyltransferase: bioC (LI0424).
2. Malonyl-[acp] methyl ester <=> 3-Ketoglutaryl-[acp] methyl ester. Malonyl-[acp] methyl ester + Malonyl-[acyl-carrier protein] <=> 3-Ketoglutaryl-[acp] methyl ester + CO2 + Acyl-carrier protein (R10115, EC 2.3.1.179). Catalysed by 3-oxoacyl-[acyl-carrier-protein] synthase II: fabF_fabB.
3. 3-Ketoglutaryl-[acp] methyl ester <=> 3-Hydroxyglutaryl-[acp] methyl ester. 3-Ketoglutaryl-[acp] methyl ester + NADPH + H+ <=> 3-Hydroxyglutaryl-[acp] methyl ester + NADP+ (R10116, EC 1.1.1.100). Catalysed by 3-oxoacyl-[acyl-carrier protein] reductase: fabG, LI0419.
4. 3-Hydroxyglutaryl-[acp] methyl ester <=> Enoylglutaryl-[acp] methyl ester. 3-Hydroxyglutaryl-[acp] methyl ester <=> Enoylglutaryl-[acp] methyl ester + H2O (R10117, EC 4.2.1.59). Catalysed by 3-hydroxyacyl-[acyl-carrier-protein] dehydratase: fabZ.
5. Enoylglutaryl-[acp] methyl ester <=> Glutaryl-[acp] methyl ester. Enoylglutaryl-[acp] methyl ester + NADPH + H+ <=> Glutaryl-[acp] methyl ester + NADP+ (R10118, EC 1.3.1.10). Catalysed by enoyl-[acyl-carrier protein] reductase I: fabI.
6. Glutaryl-[acp] methyl ester <=> 3-Ketopimeloyl-[acp] methyl ester. Glutaryl-[acp] methyl ester + Malonyl-[acyl-carrier protein] <=> 3-Ketopimeloyl-[acp] methyl ester + CO2 + Acyl-carrier protein (R10119, EC 2.3.1.179). Catalysed by 3-oxoacyl-[acyl-carrier-protein] synthase II: fabF_fabB.
7. 3-Ketopimeloyl-[acp] methyl ester <=> 3-Hydroxypimeloyl-[acp] methyl ester. 3-Ketopimeloyl-[acp] methyl ester + NADPH + H+ <=> 3-Hydroxypimeloyl-[acp] methyl ester + NADP+ (R10120, EC 1.1.1.100). Catalysed by 3-oxoacyl-[acyl-carrier protein] reductase: fabG, LI0419.
8. 3-Hydroxypimeloyl-[acp] methyl ester <=> Enoylpimeloyl-[acp] methyl ester. 3-Hydroxypimeloyl-[acp] methyl ester <=> Enoylpimeloyl-[acp] methyl ester + H2O (R10121, EC 4.2.1.59). Catalysed by 3-hydroxyacyl-[acyl-carrier-protein] dehydratase: fabZ.
9. Enoylpimeloyl-[acp] methyl ester <=> Pimeloyl-[acyl-carrier protein] methyl ester. Enoylpimeloyl-[acp] methyl ester + NADPH + H+ <=> Pimeloyl-[acyl-carrier protein] methyl ester + NADP+ (R10122, EC 1.3.1.10). Catalysed by enoyl-[acyl-carrier protein] reductase I: fabI.
10. Pimeloyl-[acyl-carrier protein] methyl ester <=> Pimeloyl-[acyl-carrier protein]. Pimeloyl-[acyl-carrier protein] methyl ester + H2O <=> Pimeloyl-[acyl-carrier protein] + Methanol (R09725, EC 3.1.1.85). Catalysed by pimeloyl-[acyl-carrier protein] methyl ester esterase: LI0422.

C5 isoprenoid biosynthesis, non-mevalonate pathway (module M00096, complete in this genome):
1. D-Glyceraldehyde 3-phosphate + Pyruvate <=> 1-Deoxy-D-xylulose 5-phosphate. Pyruvate + D-Glyceraldehyde 3-phosphate <=> 1-Deoxy-D-xylulose 5-phosphate + CO2 (R05636, EC 2.2.1.7). Catalysed by 1-deoxy-D-xylulose-5-phosphate synthase: dsx (LI0408).
2. 1-Deoxy-D-xylulose 5-phosphate <=> 2-C-Methyl-D-erythritol 4-phosphate. 2-C-Methyl-D-erythritol 4-phosphate + NADP+ <=> 1-Deoxy-D-xylulose 5-phosphate + NADPH + H+ (R05688, EC 1.1.1.267). Catalysed by 1-deoxy-D-xylulose-5-phosphate reductoisomerase: dxr (LI0386).
3. 2-C-Methyl-D-erythritol 4-phosphate <=> 4-(Cytidine 5'-diphospho)-2-C-methyl-D-erythritol. 2-C-Methyl-D-erythritol 4-phosphate + CTP <=> 4-(Cytidine 5'-diphospho)-2-C-methyl-D-erythritol + Diphosphate (R05633, EC 2.7.7.60). Catalysed by 2-C-methyl-D-erythritol 4-phosphate cytidylyltransferase / 2-C-methyl-D-erythritol 2,4-cyclodiphosphate synthase: LI0446.
4. 4-(Cytidine 5'-diphospho)-2-C-methyl-D-erythritol <=> 2-Phospho-4-(cytidine 5'-diphospho)-2-C-methyl-D-erythritol. 4-(Cytidine 5'-diphospho)-2-C-methyl-D-erythritol + ATP <=> 2-Phospho-4-(cytidine 5'-diphospho)-2-C-methyl-D-erythritol + ADP (R05634, EC 2.7.1.148). Catalysed by 4-diphosphocytidyl-2-C-methyl-D-erythritol kinase: ychB (LI0735).
5. 2-Phospho-4-(cytidine 5'-diphospho)-2-C-methyl-D-erythritol <=> 2-C-Methyl-D-erythritol 2,4-cyclodiphosphate. 2-Phospho-4-(cytidine 5'-diphospho)-2-C-methyl-D-erythritol <=> 2-C-Methyl-D-erythritol 2,4-cyclodiphosphate + CMP (R05637, EC 4.6.1.12). Catalysed by 2-C-methyl-D-erythritol 4-phosphate cytidylyltransferase / 2-C-methyl-D-erythritol 2,4-cyclodiphosphate synthase: LI0446.
6. 2-C-Methyl-D-erythritol 2,4-cyclodiphosphate <=> 1-Hydroxy-2-methyl-2-butenyl 4-diphosphate. 2-C-Methyl-D-erythritol 2,4-cyclodiphosphate + 2 Reduced ferredoxin <=> 1-Hydroxy-2-methyl-2-butenyl 4-diphosphate + H2O + 2 Oxidized ferredoxin (R08689, EC 1.17.7.1). Catalysed by (E)-4-hydroxy-3-methylbut-2-enyl-diphosphate synthase: gcpE (LI0024). Alternatively: 1-Hydroxy-2-methyl-2-butenyl 4-diphosphate + H2O + Oxidized flavodoxin <=> 2-C-Methyl-D-erythritol 2,4-cyclodiphosphate + Reduced flavodoxin (R10859, EC 1.17.7.3). Catalysed by (E)-4-hydroxy-3-methylbut-2-enyl-diphosphate synthase: gcpE.
7. 1-Hydroxy-2-methyl-2-butenyl 4-diphosphate <=> Isopentenyl diphosphate. 1-Hydroxy-2-methyl-2-butenyl 4-diphosphate + 2 Reduced ferredoxin + 2 H+ <=> Isopentenyl diphosphate + 2 Oxidized ferredoxin + H2O (R05884, EC 1.17.7.4). Catalysed by 4-hydroxy-3-methylbut-2-en-1-yl diphosphate reductase: lytB (LI0728).
8. Isopentenyl diphosphate <=> Dimethylallyl diphosphate (R01123, EC 5.3.3.2). Catalysed by isopentenyl-diphosphate Delta-isomerase: LI1134.

Lysine biosynthesis, DAP aminotransferase pathway, aspartate => lysine (module M00527, complete in this genome):
1. L-Aspartate <=> 4-Phospho-L-aspartate. ATP + L-Aspartate <=> ADP + 4-Phospho-L-aspartate (R00480, EC 2.7.2.4). Catalysed by aspartate kinase: lysC (LI1003).
2. 4-Phospho-L-aspartate <=> L-Aspartate 4-semialdehyde. L-Aspartate 4-semialdehyde + Orthophosphate + NADP+ <=> 4-Phospho-L-aspartate + NADPH + H+ (R02291, EC 1.2.1.11). Catalysed by aspartate-semialdehyde dehydrogenase: asd (LI0951).
3. L-Aspartate 4-semialdehyde <=> (2S,4S)-4-Hydroxy-2,3,4,5-tetrahydrodipicolinate. L-Aspartate 4-semialdehyde + Pyruvate <=> (2S,4S)-4-Hydroxy-2,3,4,5-tetrahydrodipicolinate + H2O (R10147, EC 4.3.3.7). Catalysed by 4-hydroxy-tetrahydrodipicolinate synthase: dapA (LI0896).
4. (2S,4S)-4-Hydroxy-2,3,4,5-tetrahydrodipicolinate <=> 2,3,4,5-Tetrahydrodipicolinate. 2,3,4,5-Tetrahydrodipicolinate + NAD+ + H2O <=> (2S,4S)-4-Hydroxy-2,3,4,5-tetrahydrodipicolinate + NADH + H+ (R04198, EC 1.17.1.8). Catalysed by 4-hydroxy-tetrahydrodipicolinate reductase: dapB (LI0243). Alternatively: 2,3,4,5-Tetrahydrodipicolinate + NADP+ + H2O <=> (2S,4S)-4-Hydroxy-2,3,4,5-tetrahydrodipicolinate + NADPH + H+ (R04199, EC 1.17.1.8). Catalysed by 4-hydroxy-tetrahydrodipicolinate reductase: dapB.
5. 2,3,4,5-Tetrahydrodipicolinate <=> LL-2,6-Diaminoheptanedioate. LL-2,6-Diaminoheptanedioate + 2-Oxoglutarate <=> 2,3,4,5-Tetrahydrodipicolinate + L-Glutamate + H2O (R07613, EC 2.6.1.83). Catalysed by LL-diaminopimelate aminotransferase: aspC (LI0435).
6. LL-2,6-Diaminoheptanedioate <=> meso-2,6-Diaminoheptanedioate (R02735, EC 5.1.1.7). Catalysed by diaminopimelate epimerase: dapF (LI0895).
7. meso-2,6-Diaminoheptanedioate <=> L-Lysine. meso-2,6-Diaminoheptanedioate <=> L-Lysine + CO2 (R00451, EC 4.1.1.20). Catalysed by diaminopimelate decarboxylase: lysA (LI0553).

Deoxyribonucleotide biosynthesis, ADP/GDP/CDP/UDP => dATP/dGTP/dCTP/dUTP (module M00053, complete in this genome):
1. ADP <=> dADP. dADP + Thioredoxin disulfide + H2O <=> Thioredoxin + ADP (R02017, EC 1.17.4.1). Catalysed by ribonucleoside-diphosphate reductase alpha chain: nrdA (LI0476); ribonucleoside-diphosphate reductase beta chain: nrdB (LI0477).
2. dADP <=> dATP. ATP + dADP <=> ADP + dATP (R01137, EC 2.7.4.6). Catalysed by nucleoside-diphosphate kinase: ndk (LI1121).
3. New starting compound: GDP <=> dGDP. dGDP + Thioredoxin disulfide + H2O <=> GDP + Thioredoxin (R02019, EC 1.17.4.1). Catalysed by ribonucleoside-diphosphate reductase alpha chain: nrdA; ribonucleoside-diphosphate reductase beta chain: nrdB.
4. dGDP <=> dGTP. ATP + dGDP <=> ADP + dGTP (R01857, EC 2.7.4.6). Catalysed by nucleoside-diphosphate kinase: ndk.
5. New starting compound: CDP <=> dCDP. dCDP + Thioredoxin disulfide + H2O <=> Thioredoxin + CDP (R02024, EC 1.17.4.1). Catalysed by ribonucleoside-diphosphate reductase alpha chain: nrdA; ribonucleoside-diphosphate reductase beta chain: nrdB.
6. dCDP <=> dCTP. ATP + dCDP <=> ADP + dCTP (R02326, EC 2.7.4.6). Catalysed by nucleoside-diphosphate kinase: ndk.
7. New starting compound: UDP <=> dUDP. dUDP + Thioredoxin disulfide + H2O <=> Thioredoxin + UDP (R02018, EC 1.17.4.1). Catalysed by ribonucleoside-diphosphate reductase alpha chain: nrdA; ribonucleoside-diphosphate reductase beta chain: nrdB.
8. dUDP <=> dUTP. ATP + dUDP <=> ADP + dUTP (R02331, EC 2.7.4.6). Catalysed by nucleoside-diphosphate kinase: ndk.

PreQ1 biosynthesis, GTP => 7-Aminomethyl-7-deazaguanine (module M00988, complete in this genome):
1. GTP <=> Formamidopyrimidine nucleoside triphosphate. GTP + H2O <=> Formamidopyrimidine nucleoside triphosphate (R00428, EC 3.5.4.16). Catalysed by GTP cyclohydrolase IB: LI1091.
2. Formamidopyrimidine nucleoside triphosphate <=> 2,5-Diaminopyrimidine nucleoside triphosphate. Formamidopyrimidine nucleoside triphosphate + H2O <=> 2,5-Diaminopyrimidine nucleoside triphosphate + Formate (R05046, EC 3.5.4.16). Catalysed by GTP cyclohydrolase IB: LI1091.
3. 2,5-Diaminopyrimidine nucleoside triphosphate <=> 2,5-Diamino-6-(5'-triphosphoryl-3',4'-trihydroxy-2'-oxopentyl)-amino-4-oxopyrimidine (R05048, EC 3.5.4.16). Catalysed by GTP cyclohydrolase IB: LI1091.
4. 2,5-Diamino-6-(5'-triphosphoryl-3',4'-trihydroxy-2'-oxopentyl)-amino-4-oxopyrimidine <=> 7,8-Dihydroneopterin 3'-triphosphate. 7,8-Dihydroneopterin 3'-triphosphate + H2O <=> 2,5-Diamino-6-(5'-triphosphoryl-3',4'-trihydroxy-2'-oxopentyl)-amino-4-oxopyrimidine (R04639, EC 3.5.4.16). Catalysed by GTP cyclohydrolase IB: LI1091.
5. 7,8-Dihydroneopterin 3'-triphosphate <=> 6-Carboxy-5,6,7,8-tetrahydropterin. 7,8-Dihydroneopterin 3'-triphosphate + H2O <=> 6-Carboxy-5,6,7,8-tetrahydropterin + Acetaldehyde + Triphosphate (R09959, EC 4.1.2.50). Catalysed by 6-pyruvoyltetrahydropterin/6-carboxytetrahydropterin synthase: LI0258.
6. 6-Carboxy-5,6,7,8-tetrahydropterin <=> 7-Carboxy-7-carbaguanine. 6-Carboxy-5,6,7,8-tetrahydropterin <=> 7-Carboxy-7-carbaguanine + Ammonia (R10002, EC 4.3.99.3). Catalysed by 7-carboxy-7-deazaguanine synthase: LI0799.
7. 7-Carboxy-7-carbaguanine <=> 7-Cyano-7-carbaguanine. 2 ATP + Ammonia + 7-Carboxy-7-carbaguanine <=> 2 AMP + 2 Diphosphate + 7-Cyano-7-carbaguanine (R09978, EC 6.3.4.20). Catalysed by 7-cyano-7-deazaguanine synthase: LI0800.
8. 7-Cyano-7-carbaguanine <=> 7-Aminomethyl-7-carbaguanine. 7-Aminomethyl-7-carbaguanine + 2 NADP+ <=> 7-Cyano-7-carbaguanine + 2 NADPH + 2 H+ (R07605, EC 1.7.1.13). Catalysed by 7-cyano-7-deazaguanine reductase: folE (LI0089).

UDP-MurNAc biosynthesis, Fru-6P => UDP-MurNAc (module M00995, complete in this genome):
1. D-Fructose 6-phosphate <=> D-Glucosamine 6-phosphate. L-Glutamine + D-Fructose 6-phosphate <=> L-Glutamate + D-Glucosamine 6-phosphate (R00768, EC 2.6.1.16). Catalysed by glutamine---fructose-6-phosphate transaminase (isomerizing): glmS (LI0661).
2. D-Glucosamine 6-phosphate <=> alpha-D-Glucosamine 1-phosphate. alpha-D-Glucosamine 1-phosphate <=> D-Glucosamine 6-phosphate (R02060, EC 5.4.2.10). Catalysed by phosphoglucosamine mutase: LI0192.
3. alpha-D-Glucosamine 1-phosphate <=> N-Acetyl-alpha-D-glucosamine 1-phosphate. Acetyl-CoA + alpha-D-Glucosamine 1-phosphate <=> CoA + N-Acetyl-alpha-D-glucosamine 1-phosphate (R05332, EC 2.3.1.157). Catalysed by bifunctional UDP-N-acetylglucosamine pyrophosphorylase / glucosamine-1-phosphate N-acetyltransferase: glmU (LI0801).
4. N-Acetyl-alpha-D-glucosamine 1-phosphate <=> UDP-N-acetyl-alpha-D-glucosamine. UTP + N-Acetyl-alpha-D-glucosamine 1-phosphate <=> Diphosphate + UDP-N-acetyl-alpha-D-glucosamine (R00416, EC 2.7.7.23). Catalysed by bifunctional UDP-N-acetylglucosamine pyrophosphorylase / glucosamine-1-phosphate N-acetyltransferase: glmU.
5. UDP-N-acetyl-alpha-D-glucosamine <=> UDP-N-acetyl-3-(1-carboxyvinyl)-D-glucosamine. Phosphoenolpyruvate + UDP-N-acetyl-alpha-D-glucosamine <=> UDP-N-acetyl-3-(1-carboxyvinyl)-D-glucosamine + Orthophosphate (R00660, EC 2.5.1.7). Catalysed by UDP-N-acetylglucosamine 1-carboxyvinyltransferase: murA (LI0838).
6. UDP-N-acetyl-3-(1-carboxyvinyl)-D-glucosamine <=> UDP-N-acetylmuramate. UDP-N-acetylmuramate + NAD+ <=> UDP-N-acetyl-3-(1-carboxyvinyl)-D-glucosamine + NADH + H+ (R03191, EC 1.3.1.98). Catalysed by UDP-N-acetylmuramate dehydrogenase: LI1106. Alternatively: UDP-N-acetylmuramate + NADP+ <=> UDP-N-acetyl-3-(1-carboxyvinyl)-D-glucosamine + NADPH + H+ (R03192, EC 1.3.1.98). Catalysed by UDP-N-acetylmuramate dehydrogenase: LI1106.

Pyrimidine deoxyribonucleotide biosynthesis, UDP => dTTP (module M00938, complete in this genome):
1. UDP <=> dUDP. Reaction R02018 (nrdA, nrdB), as in step 7 of module M00053.
2. dUDP <=> dUTP. Reaction R02331 (ndk), as in step 8 of module M00053.
3. dUTP <=> dUMP. dUTP + H2O <=> dUMP + Diphosphate (R02100, EC 3.6.1.23). Catalysed by dUTP diphosphatase: dut (LI0088).
4. dUMP <=> dTMP. 5,10-Methylenetetrahydrofolate + dUMP + NADPH + H+ <=> Tetrahydrofolate + dTMP + NADP+ (R06613, EC 2.1.1.148). Catalysed by thymidylate synthase (FAD): thyA (LI1188).
5. dTMP <=> dTDP. ATP + dTMP <=> ADP + dTDP (R02094, EC 2.7.4.9). Catalysed by dTMP kinase: tmk (LI0760).
6. dTDP <=> dTTP. ATP + dTDP <=> ADP + dTTP (R02093, EC 2.7.4.6). Catalysed by nucleoside-diphosphate kinase: ndk.

Ornithine biosynthesis, glutamate => ornithine (module M00028, complete in this genome):
1. L-Glutamate <=> N-Acetyl-L-glutamate. Acetyl-CoA + L-Glutamate <=> CoA + N-Acetyl-L-glutamate (R00259, EC 2.3.1.1). Catalysed by glutamate N-acetyltransferase / amino-acid N-acetyltransferase: argJ (LI0714).
2. N-Acetyl-L-glutamate <=> N-Acetyl-L-glutamate 5-phosphate. ATP + N-Acetyl-L-glutamate <=> ADP + N-Acetyl-L-glutamate 5-phosphate (R02649, EC 2.7.2.8). Catalysed by acetylglutamate kinase: argB (LI0333).
3. N-Acetyl-L-glutamate 5-phosphate <=> N-Acetyl-L-glutamate 5-semialdehyde. N-Acetyl-L-glutamate 5-semialdehyde + Orthophosphate + NADP+ <=> N-Acetyl-L-glutamate 5-phosphate + NADPH + H+ (R03443, EC 1.2.1.38). Catalysed by N-acetyl-gamma-glutamyl-phosphate reductase: argC (LI0099).
4. N-Acetyl-L-glutamate 5-semialdehyde <=> N-Acetylornithine. N-Acetylornithine + 2-Oxoglutarate <=> N-Acetyl-L-glutamate 5-semialdehyde + L-Glutamate (R02283, EC 2.6.1.11). Catalysed by acetylornithine/N-succinyldiaminopimelate aminotransferase: argD (LI0087).
5. N-Acetylornithine <=> L-Ornithine. N-Acetylornithine + L-Glutamate <=> L-Ornithine + N-Acetyl-L-glutamate (R02282, EC 2.3.1.35). Catalysed by glutamate N-acetyltransferase / amino-acid N-acetyltransferase: argJ.

Guanine ribonucleotide biosynthesis, IMP => GDP,GTP (module M00050, complete in this genome):
1. IMP <=> Xanthosine 5'-phosphate. IMP + NAD+ + H2O <=> Xanthosine 5'-phosphate + NADH + H+ (R01130, EC 1.1.1.205). Catalysed by IMP dehydrogenase: guaB (LI0591).
2. Xanthosine 5'-phosphate <=> GMP. ATP + Xanthosine 5'-phosphate + Ammonia <=> AMP + Diphosphate + GMP (R01230, EC 6.3.5.2). Catalysed by GMP synthase (glutamine-hydrolysing): guaA (LI0590). Alternatively: ATP + Xanthosine 5'-phosphate + L-Glutamine + H2O <=> AMP + Diphosphate + GMP + L-Glutamate (R01231, EC 6.3.5.2). Catalysed by GMP synthase (glutamine-hydrolysing): guaA.
3. GMP <=> GDP. ATP + GMP <=> ADP + GDP (R00332, EC 2.7.4.8). Catalysed by guanylate kinase: gmk (LI0310).
4. GDP <=> GTP. ATP + GDP <=> ADP + GTP (R00330, EC 2.7.4.6). Catalysed by nucleoside-diphosphate kinase: ndk.

Pyrimidine ribonucleotide biosynthesis, UMP => UDP/UTP,CDP/CTP (module M00052, complete in this genome):
1. UMP <=> UDP. ATP + UMP <=> ADP + UDP (R00158, EC 2.7.4.22). Catalysed by uridylate kinase: pyrH (LI0382).
2. UDP <=> UTP. ATP + UDP <=> ADP + UTP (R00156, EC 2.7.4.6). Catalysed by nucleoside-diphosphate kinase: ndk.
3. UTP <=> CTP. ATP + UTP + Ammonia <=> ADP + Orthophosphate + CTP (R00571, EC 6.3.4.2). Catalysed by CTP synthase: pyrG (LI0451). Alternatively: ATP + UTP + L-Glutamine + H2O <=> ADP + Orthophosphate + CTP + L-Glutamate (R00573, EC 6.3.4.2). Catalysed by CTP synthase: pyrG.
4. CTP <=> CDP. ATP + CDP <=> ADP + CTP (R00570, EC 2.7.4.6). Catalysed by nucleoside-diphosphate kinase: ndk.

ADP-LDmanHep biosynthesis, sedoheptulose-7P => ADP-LDmanHep (module M00064, complete in this genome):
1. Sedoheptulose 7-phosphate <=> D-glycero-beta-D-manno-Heptose 7-phosphate (R05645, EC 5.3.1.28). Catalysed by D-sedoheptulose 7-phosphate isomerase: gmhA (LI1010), gmhA (LIA019), LIC018.
